Cardiolipin Biosynthesis CL(18:1(9Z)/16:1(9Z)/20:3(11Z,14Z,17Z)/22:5(4Z,7Z,10Z,13Z,16Z)) (SMP0214342)

Organism: Homo sapiens
Category: Metabolite Pathway / Metabolic

Description:
Cardiolipin (CL) is an important component of the inner mitochondrial membrane where it constitutes about 20% of the total lipid composition. It is essential for the optimal function of numerous enzymes that are involved in mitochondrial energy metabolism (Wikipedia). Cardiolipin biosynthesis occurs mainly in the mitochondria, but there also exists an alternative synthesis route for CDP-diacylglycerol that takes place in the endoplasmic reticulum. This second route may supplement this pathway. All membrane-localized enzymes are coloured dark green in the image. First, dihydroxyacetone phosphate (or glycerone phosphate) from glycolysis is used by the cytosolic enzyme glycerol-3-phosphate dehydrogenase [NAD(+)] to synthesize sn-glycerol 3-phosphate. Second, the mitochondrial outer membrane enzyme glycerol-3-phosphate acyltransferase esterifies an acyl-group to the sn-1 position of sn-glycerol 3-phosphate to form 1-acyl-sn-glycerol 3-phosphate (lysophosphatidic acid or LPA). Third, the enzyme 1-acyl-sn-glycerol-3-phosphate acyltransferase converts LPA into phosphatidic acid (PA or 1,2-diacyl-sn-glycerol 3-phosphate) by esterifying an acyl-group to the sn-2 position of the glycerol backbone. PA is then transferred to the inner mitochondrial membrane to continue cardiolipin synthesis. Fourth, magnesium-dependent phosphatidate cytidylyltransferase catalyzes the conversion of PA into CDP-diacylglycerol. Fifth, CDP-diacylglycerol--glycerol-3-phosphate 3-phosphatidyltransferase synthesizes phosphatidylglycerophosphate (PGP). Sixth, phosphatidylglycerophosphatase and protein-tyrosine phosphatase dephosphorylates PGP to form phosphatidylglycerol (PG). Last, cardiolipin synthase catalyzes the synthesis of cardiolipin by transferring a phosphatidyl group from a second CDP-diacylglycerol to PG. It requires a divalent metal cation cofactor.

Reactions among these elements:
1. Dihydroxyacetone phosphate + NADH => Glycerol 3-phosphate + NAD; catalysed by Glycerol-3-phosphate dehydrogenase [NAD(+)], cytoplasmic (GPD1)
2. Oleoyl-CoA + Glycerol 3-phosphate => Coenzyme A + LysoPA(18:1(9Z)/0:0); catalysed by Glycerol-3-phosphate acyltransferase (GPAM), glycerol-3-phosphate acyltransferase
3. LysoPA(18:1(9Z)/0:0) + Palmitoleyl-CoA => PA(18:1(9Z)/16:1(9Z)) + Coenzyme A; catalysed by 1-Acyl-sn-glycerol-3-phosphate acyltransferase epsilon (AGPAT5)
4. Cytidine triphosphate + PA(18:1(9Z)/16:1(9Z)) => Pyrophosphate + CDP-DG(18:1(9Z)/16:1(9Z)); catalysed by Phosphatidate cytidylyltransferase 2 (CDS2)
5. CDP-DG(18:1(9Z)/16:1(9Z)) + Glycerol 3-phosphate => PGP(18:1(9Z)/16:1(9Z)) + Cytidine monophosphate; catalysed by CDP-diacylglycerol--glycerol-3-phosphate 3-phosphatidyltransferase, mitochondrial (PGS1)

Proteins:
Glycerol-3-phosphate dehydrogenase [NAD(+)], cytoplasmic (GPD1, P21695); 1-Acyl-sn-glycerol-3-phosphate acyltransferase epsilon (AGPAT5, Q9NUQ2); Phosphatidate cytidylyltransferase 2 (CDS2, O95674); CDP-diacylglycerol--glycerol-3-phosphate 3-phosphatidyltransferase, mitochondrial (PGS1, Q32NB8); Phosphatidylglycerophosphatase and protein-tyrosine phosphatase 1 (PTPMT1, Q8WUK0); Cardiolipin synthase (CRLS1, Q9UJA2); Glycerol-3-phosphate acyltransferase

Genes in the diagram:
GPAM

Metabolites:
CDP-DG(18:1(9Z)/16:1(9Z)); Coenzyme A; Cytidine monophosphate; Cytidine triphosphate; Dihydroxyacetone phosphate; Glycerol 3-phosphate; Hydrogen Ion; LysoPA(18:1(9Z)/0:0); NAD; NADH; Oleoyl-CoA; PA(18:1(9Z)/16:1(9Z)); Palmitoleyl-CoA; PG(16:0/16:0); PGP(18:1(9Z)/16:1(9Z)); Phosphate; Pyrophosphate; Water

References:
PMID 16678169, PMID 21173190, PMID 22409430, PMID 16460752, PMID 24549054, PMID 7772607, PMID 14702039, PMID 17974005